Cardiolipin Biosynthesis CL(a-13:0/i-16:0/i-14:0/i-20:0)[rac] (PW601110)

Organism: Bos taurus
Category: Metabolic
Propagated by homology from PW455908

Description
Cardiolipin (CL) is an important component of the inner mitochondrial membrane where it constitutes about 20% of the total lipid composition. It is essential for the optimal function of numerous enzymes that are involved in mitochondrial energy metabolism (Wikipedia). Cardiolipin biosynthesis occurs mainly in the mitochondria, but there also exists an alternative synthesis route for CDP-diacylglycerol that takes place in the endoplasmic reticulum. This second route may supplement this pathway. All membrane-localized enzymes are coloured dark green in the image. First, dihydroxyacetone phosphate (or glycerone phosphate) from glycolysis is used by the cytosolic enzyme glycerol-3-phosphate dehydrogenase [NAD(+)] to synthesize sn-glycerol 3-phosphate. Second, the mitochondrial outer membrane enzyme glycerol-3-phosphate acyltransferase esterifies an acyl-group to the sn-1 position of sn-glycerol 3-phosphate to form 1-acyl-sn-glycerol 3-phosphate (lysophosphatidic acid or LPA). Third, the enzyme 1-acyl-sn-glycerol-3-phosphate acyltransferase converts LPA into phosphatidic acid (PA or 1,2-diacyl-sn-glycerol 3-phosphate) by esterifying an acyl-group to the sn-2 position of the glycerol backbone. PA is then transferred to the inner mitochondrial membrane to continue cardiolipin synthesis. Fourth, magnesium-dependent phosphatidate cytidylyltransferase catalyzes the conversion of PA into CDP-diacylglycerol. Fifth, CDP-diacylglycerol--glycerol-3-phosphate 3-phosphatidyltransferase synthesizes phosphatidylglycerophosphate (PGP). Sixth, phosphatidylglycerophosphatase and protein-tyrosine phosphatase dephosphorylates PGP to form phosphatidylglycerol (PG). Last, cardiolipin synthase catalyzes the synthesis of cardiolipin by transferring a phosphatidyl group from a second CDP-diacylglycerol to PG. It requires a divalent metal cation cofactor.

Reactions among these elements
1. Dihydroxyacetone phosphate + NADH => Glycerol 3-phosphate + NAD; catalyst: Glycerol-3-phosphate dehydrogenase [NAD(+)], cytoplasmic (GPD1)
2. Anteisotridecanoyl-CoA + Glycerol 3-phosphate => Coenzyme A + LysoPA(a-13:0/0:0); catalyst: Glycerol-3-phosphate acyltransferase
3. LysoPA(a-13:0/0:0) + Isohexadecanoyl-CoA => PA(a-13:0/i-16:0) + Coenzyme A; catalyst: 1-Acyl-sn-glycerol-3-phosphate acyltransferase epsilon
4. Cytidine triphosphate + PA(a-13:0/i-16:0) => Pyrophosphate + CDP-DG(a-13:0/i-16:0); catalyst: Phosphatidate cytidylyltransferase 2
5. CDP-DG(a-13:0/i-16:0) + Glycerol 3-phosphate => PGP(a-13:0/i-16:0) + Cytidine monophosphate; catalyst: CDP-diacylglycerol--glycerol-3-phosphate 3-phosphatidyltransferase, mitochondrial

Proteins
Glycerol-3-phosphate dehydrogenase [NAD(+)], cytoplasmic (GPD1, Q5EA88); Glycerol-3-phosphate dehydrogenase [NAD(+)], cytoplasmic (GPD1, Q2HJE6); Phosphatidate cytidylyltransferase 2 (CDS2, A0JNC1); CDP-diacylglycerol--glycerol-3-phosphate 3-phosphatidyltransferase, mitochondrial (PGS1, Q2KJ28); Glycerol-3-phosphate acyltransferase; 1-Acyl-sn-glycerol-3-phosphate acyltransferase epsilon; Phosphatidylglycerophosphatase and protein-tyrosine phosphatase 1; Cardiolipin synthase

Genes in the diagram
GPAM, AGPAT4, PTPMT1, CRLS1

Metabolites
Anteisotridecanoyl-CoA; CDP-DG(a-13:0/i-16:0); CDP-DG(i-14:0/i-20:0); Coenzyme A; Cytidine monophosphate; Cytidine triphosphate; Dihydroxyacetone phosphate; Glycerol 3-phosphate; Hydrogen Ion; Isohexadecanoyl-CoA; LysoPA(a-13:0/0:0); NAD; NADH; PA(a-13:0/i-16:0); PG(16:0/16:0); PGP(a-13:0/i-16:0); Phosphate; Pyrophosphate; Water